Pathway: Photosynthesis - Prochlorococcus sp. MIT 0801
KEGG pathway prm00195
Organism: Prochlorococcus sp. MIT 0801 (Prokaryotes > Bacteria > Cyanobacteriota > Prochlorococcus)
Genes are placed on KEGG's reference pathway by orthology. The organism may not use every step.
Class: Metabolism > Energy metabolism

[Reactions]
* Plastoquinol + Oxidized plastocyanin => Plastoquinone + Reduced plastocyanin. Plastoquinol + 2 Oxidized plastocyanin + 2 H+ <=> Plastoquinone + 2 Reduced plastocyanin + 4 H+ (R03817, EC 7.1.1.6). Catalysed by cytochrome b6-f complex iron-sulfur subunit: EW15_0557.
* Plastoquinone + H2O => Plastoquinol + Oxygen. 2 H2O + 2 Plastoquinone + 4 hn <=> Oxygen + 2 Plastoquinol (R09503, EC 1.10.3.9). Catalysed by photosystem II P680 reaction center D1 protein: EW15_0316, EW15_1257, EW15_1631; photosystem II P680 reaction center D2 protein: EW15_1666.
* Reduced plastocyanin + Oxidized ferredoxin => Oxidized plastocyanin + Reduced ferredoxin. Reduced plastocyanin + Oxidized ferredoxin + hn <=> Oxidized plastocyanin + Reduced ferredoxin (R09542, EC 1.97.1.12). Catalysed by photosystem I P700 chlorophyll a apoprotein A1: EW15_2021; photosystem I P700 chlorophyll a apoprotein A2: EW15_2022; photosystem I iron-sulfur center: EW15_2130.

[Other genes on the map]
* EW15_0420: Photosystem II CP47 protein (PsbB) [K02704]
* EW15_1667: Photosystem II CP43 protein (PsbC) [K02705]
* EW15_0390: Cytochrome b559 alpha chain (PsbE) [K02707]
* EW15_0345: Photosystem II 10 kDa phosphoprotein (PsbH) [K02709]
* EW15_0392: Photosystem II protein PsbJ [K02711]
* EW15_0391: Photosystem II protein PsbL [K02713]
* EW15_0422: Photosystem II protein PsbM [K02714]
* EW15_0321: Photosystem II manganese-stabilizing protein (PsbO) [K02716]
* EW15_1542: Photosystem II oxygen evolving complex protein PsbP [K02717]
* EW15_2197: Photosystem II protein PsbZ [K02724]
* EW15_0605: Photosystem II protein Psb27 [K08902]
* EW15_0816: Photosystem II 13 kDa protein Psb28 (PsbW) [K08903]
* EW15_2097: photosystem I subunit II (PsaD) [K02692]
* EW15_0437: photosystem I subunit IV (PsaE) [K02693]
* EW15_0564: photosystem I subunit III precursor [K02694]
* EW15_2026: photosystem I subunit VIII (PsaI) [K02696]
* EW15_0563: photosystem I subunit IX (PsaJ) [K02697]
* EW15_0989: photosystem I subunit X PsaK [K02698]
* EW15_2025: photosystem I subunit XI (PsaL) [K02699]
* EW15_0556: Cytochrome b6-f complex subunit [K02634]
* EW15_0432: Cytochrome b6-f complex subunit [K02635]
* EW15_0433: Cytochrome b6-f complex subunit IV (PetD) [K02637]
* EW15_0678: Plastocyanin [K02638]
* EW15_0911: soluble (2Fe-2S) ferredoxin [K02639]
* EW15_1837: soluble (2Fe-2S) ferredoxin [K02639]
* EW15_1569: Ferredoxin-NADP(+) reductase [K02641; EC 1.18.1.2]
* EW15_0671: Cytochrome C553 (soluble cytochrome f) [K08906]
* EW15_1891: ATP synthase epsilon chain [K02114]
* EW15_1890: ATP synthase beta chain [K02112; EC 7.1.2.2, 7.2.2.1]
* EW15_1900: ATP synthase gamma chain [K02115]
* EW15_1901: ATP synthase alpha chain [K02111; EC 7.1.2.2, 7.2.2.1]
* EW15_1902: ATP synthase delta chain [K02113]
* EW15_1903: ATP synthase B chain [K02109]
* EW15_1904: ATP synthase B' chain [K02109]
* EW15_1905: ATP synthase C chain [K02110]
* EW15_1906: ATP synthase A chain [K02108]

[Modules complete in this genome]
* F-type ATPase, prokaryotes and chloroplasts (M00157)
* Photosystem I (M00163)
